One subsystem of iAM_Vc960 (alyamahmoud/coinfection_modeling), a genome-scale metabolic model of Vibrio cholerae O1 biovar El Tor str. N16961: 28 reactions and 29 genes.
The model file names no subsystems; reactions are grouped by the subsystem or pathway that their identifiers have in BiGG, VMH, KEGG or MetaCyc, so a group may be only a fragment of its pathway.

reaction | equation | compartment | EC | gene rule | PMID
N-acetyl-D-galactosamine transport via ABC transporter | ATP [cytosol] + H2O [cytosol] + N-Acetyl-D-galactosamine [cytosol] <-> ADP [periplasm] + N-Acetyl-D-galactosamine [periplasm] + H+ [periplasm] + Phosphate [periplasm] | several | - | VCA1033 | -
D-lactate transport via diffusion (extracellular to periplasm) | D-Lactate [extracellular space] <-> D-Lactate [periplasm] | several | - | ompN | -
DsbA protein reoxidation reaction (aerobic) | Ubiquinone-8 [cytosol] + periplasmic protein disulfide isomerase I (reduced) [periplasm] -> Ubiquinol-8 [cytosol] + periplasmic protein disulfide isomerase I (oxidized) [periplasm] | several | - | VC0034 and VC1902 | -
DsbA protein reoxidation reaction (anaerobic) | Menaquinone 8 [cytosol] + periplasmic protein disulfide isomerase I (reduced) [periplasm] -> Menaquinol 8 [cytosol] + periplasmic protein disulfide isomerase I (oxidized) [periplasm] | several | - | VC0034 and VC1902 | -
H+/glutamate symport (periplasm) | L-Glutamate [periplasm] + H+ [periplasm] -> L-Glutamate [cytosol] + H+ [cytosol] | several | - | VCA0041 or VC1168 | -
glycolate/lactate:H+ symporter (lactate permease) metacyc | Glycolate [periplasm] + H+ [periplasm] -> Glycolate [cytosol] + H+ [cytosol] | several | - | VCA0983 | -
L-lactate transport via diffusion (extracellular to periplasm) | L-Lactate [extracellular space] <-> L-Lactate [periplasm] | several | - | ompN | -
L-lactate transport via proton symport (periplasm) (lactate permease) metacyc | H+ [periplasm] + L-Lactate [periplasm] <-> H+ [cytosol] + L-Lactate [cytosol] | several | - | VCA0983 | -
Octadecenoate transport via proton symport | H+ [periplasm] + octadecenoate (n-C18:1) [periplasm] -> H+ [cytosol] + octadecenoate (n-C18:1) [cytosol] | several | - | VC2048 | -
Hexadecanoate transport via proton symport | H+ [periplasm] + Hexadecanoate (n-C16:0) [periplasm] -> H+ [cytosol] + Hexadecanoate (n-C16:0) [cytosol] | several | - | VCA0862 or VC1042 | -
1-deoxy-d-xyluose transport | 1-deoxy-D-xylulose [extracellular space] <-> 1-deoxy-D-xylulose [periplasm] | several | - | ompN | -
Chitobiose transport via PTS | Chitobiose [periplasm] + Phosphoenolpyruvate [cytosol] -> Chitobiose-6-phosphate [cytosol] + Pyruvate [cytosol] | several | - | VC1283 and VC1281 and VC1282 and VC0966 and VC0965 | -
Octadecanoate transport via proton symport | H+ [periplasm] + octadecanoate (n-C18:0) [periplasm] -> H+ [cytosol] + octadecanoate (n-C18:0) [cytosol] | several | - | VC2048 | -
L-gulonate transport | L-gulonate [extracellular space] <-> L-gulonate [periplasm] | several | - | ompN | -
Tricarballylate transport into periplasm | Tricarballylate [extracellular space] -> Tricarballylate [periplasm] | several | - | - | -
4-hydroxy-L-threonine transport | 4-Hydroxy-L-threonine [extracellular space] <-> 4-Hydroxy-L-threonine [periplasm] | several | - | ompN | -
Raffinose Abc Transporter | Raffinose [periplasm] + ATP [cytosol] + H2O [cytosol] -> Raffinose [cytosol] + ADP [cytosol] + H+ [cytosol] + Phosphate [cytosol] | several | - | VCA0946 | -
stachyose transport via diffusion (extracellular to periplasm) | Stachyose [extracellular space] <-> Stachyose [periplasm] | several | - | VCA0946 | -
stachyose  Abc Transporter | Stachyose [periplasm] + ATP [cytosol] + H2O [cytosol] -> Stachyose [cytosol] + ADP [cytosol] + H+ [cytosol] + Phosphate [cytosol] | several | - | VCA0946 | -
UDP-N-acetyl-D-glucosamine transport (cytosol to periplasm)-added to allow uacgam[p] in biomass | UDP-N-acetyl-D-glucosamine [cytosol] <-> UDP-N-acetyl-D-glucosamine [periplasm] | several | - | - | -
adenosine transport in via proton symport (periplasm) | Adenosine [periplasm] + H+ [periplasm] <-> Adenosine [cytosol] + H+ [cytosol] | several | - | - | -
inosine transport in via proton symport, reversible (periplasm) | H+ [periplasm] + Inosine [periplasm] <-> H+ [cytosol] + Inosine [cytosol] | several | - | - | -
chitin degradation II Vibrio (lumped) metacyc | Chitin monomer C8H13NO5 [extracellular space] -> Chitin monomer C8H13NO5 [periplasm] | several | - | (VC1952 or VCA0027) and (VC1073 or VCA0700) | -
chitin degradation II Vibrio (lumped) metacyc | Chitin monomer C8H13NO5 [periplasm] + H2O [periplasm] -> UDP-N-acetyl-D-galactosamine [cytosol] | several | - | (VC1952 or VCA0027) and (VC1073 or VCA0700) | -
Phosphoglycerate transporter | 3-Phospho-D-glycerate [cytosol] <-> 3-Phospho-D-glycerate [periplasm] | several | - | VCA0684 or VCA0707 | -
NADH: quinone oxidoreductas, NQR-type / Na(+)-translocating NADH-quinone reductase (EC 1.6.5.-) | 4 H+ [cytosol] + Sodium [cytosol] + NADH [cytosol] + Ubiquinone-8 [cytosol] <-> NAD+ [cytosol] + Ubiquinol-8 [cytosol] + 3 H+ [periplasm] + Sodium [periplasm] | several | - | VC2290 and VC2291 and VC2292 and VC2293 and VC2294 and VC2295 | -
4-hydroxybenzoate transport via diffusion extracellular to periplasm | 4-Hydroxybenzoate [extracellular space] <-> 4-Hydroxybenzoate [periplasm] | several | - | - | -
4-hydroxybenzoate transport (periplasm) | 4-Hydroxybenzoate [cytosol] <-> 4-Hydroxybenzoate [periplasm] | several | - | VCA0669 | -

Genes: VCA1033, ompN, VC0034, VC1902, VCA0041, VC1168, VCA0983, VC2048, VCA0862, VC1042, VC1283, VC1281, VC1282, VC0966, VC0965, VCA0946, VC1952, VCA0027, VC1073, VCA0700, VCA0684, VCA0707, VC2290, VC2291, VC2292, VC2293, VC2294, VC2295, VCA0669

Subsystem: Transport